Pathway: Sulfur cycle - Hibiscus syriacus (Rose-of-Sharon)
KEGG pathway hsyr01320
Organism: Hibiscus syriacus (Rose-of-Sharon) (Eukaryotes > Plants > Eudicots > Mallow family)
Genes are placed on KEGG's reference pathway by orthology. The organism may not use every step.
Class: Pathway map

[Assimilatory sulfate reduction, plants, sulfate => H2S (module M00987, complete in this genome)]
(1) Sulfate => Adenylyl sulfate. ATP + Sulfate <=> Diphosphate + Adenylyl sulfate (R00529, EC 2.7.7.4). Catalysed by 3'-phosphoadenosine 5'-phosphosulfate synthase: 120189938, 120198732, 120204835, 120213847, 120218275.
(2) Adenylyl sulfate => Sulfite. AMP + Sulfite + Glutathione disulfide <=> Adenylyl sulfate + 2 Glutathione (R05717, EC 1.8.4.9). Catalysed by adenylyl-sulfate reductase (glutathione): 120131916, 120175371, 120190639, 120208754.
(3) Sulfite => Hydrogen sulfide. Hydrogen sulfide + 6 Oxidized ferredoxin + 3 H2O <=> Sulfite + 6 Reduced ferredoxin + 6 H+ (R00859, EC 1.8.7.1). Catalysed by sulfite reductase (ferredoxin): 120131968, 120162076, 120209954.

[Further reactions]
  Adenylyl sulfate => 3'-Phosphoadenylyl sulfate. ATP + Adenylyl sulfate <=> ADP + 3'-Phosphoadenylyl sulfate (R00509, EC 2.7.1.25). Catalysed by adenylylsulfate kinase: 120118900, 120122717, 120130584, 120138238, 120141694, 120152247, 120163824, 120164936, 120173353, 120184024, 120202963; 3'-phosphoadenosine 5'-phosphosulfate synthase: 120189938, 120198732, 120204835, 120213847, 120218275.
  Hydrogen sulfide => L-Cysteine. O-Acetyl-L-serine + Hydrogen sulfide <=> L-Cysteine + Acetate (R00897, EC 2.5.1.47). Catalysed by cysteine synthase: 120124683, 120138963, 120143542, 120146188, 120151382, 120162508, 120162510, 120162556, 120175260, 120206766, 120219541; L-3-cyanoalanine synthase/ cysteine synthase: 120181544.

[Modules complete in this genome]
  Cysteine biosynthesis, serine => cysteine (M00021)
  Assimilatory sulfate reduction, plants, sulfate => H2S (M00987)
